One subsystem of Gut microbiome atlas model msp_0327, a genome-scale metabolic model of [Bacteroides] sp. CAG:545 (metagenomic species pangenome msp_0327): 14 reactions.
The model file names no subsystems; reactions are grouped by the subsystem or pathway that their identifiers have in BiGG, VMH, KEGG or MetaCyc, so a group may be only a fragment of its pathway.

1. L-2-Aminoadipate:2-oxoglutarate aminotransferase, EC 2.6.1.39
   2-Oxoglutarate + L-2-Aminoadipate <-> L-Glutamate + 2-Oxoadipate  (cytosol)

2. Acetyl-L,L-diaminopimelate aminotransferase, EC 2.6.1.-
   2-Oxoglutarate + N-acetyl-LL-2,6-diaminopimelate <-> L-Glutamate + L-2-Acetamido-6-oxopimelate  (cytosol)

3. N-Succinyl-L-2,6-diaminoheptanedioate:2-ocoglytarate, EC 2.6.1.17
   2-Oxoglutarate + N-Succinyl-L-2,6-diaminopimelate <-> L-Glutamate + N-Succinyl-L-2-amino-6-oxopimelate  (cytosol)

4. Succinyl-CoA:2,3,4,5-tetrahydropyridine-2,6-dicarboxylate, EC 2.3.1.117
   CoA + N-Succinyl-L-2-amino-6-oxopimelate -> H2O + Succinyl-CoA + tetrahydrodipicolinate  (cytosol)

5. 2,3,4,5-Tetrahydrodipicolinate:NAD+ oxidoreductase, EC 1.3.1.26
   NAD + tetrahydrodipicolinate <-> NADH + H+ + Dihydrodipicolinate  (cytosol)

6. 2,3,4,5-Tetrahydrodipicolinate:NADP+ oxidoreductase, EC 1.3.1.26
   NADP + tetrahydrodipicolinate <-> NADPH + H+ + Dihydrodipicolinate  (cytosol)

7. Acetyl-CoA:L-2,3,4,5-tetrahydrodipicolinate N2-acetyltransferase, EC 2.3.1.89
   H2O + Acetyl-CoA + tetrahydrodipicolinate <-> CoA + L-2-Acetamido-6-oxopimelate  (cytosol)

8. N6-Acetyl-LL-2,6-diaminoheptanedioate amidohydrolase, EC 3.5.1.47
   H2O + N-acetyl-LL-2,6-diaminopimelate -> Acetate + LL-2,6-Diaminopimelate  (cytosol)

9. N-Succinyl-LL-2,6-diaminoheptanedioate amidohydrolase, EC 3.5.1.18
   H2O + N-Succinyl-L-2,6-diaminopimelate <-> Succinate + LL-2,6-Diaminopimelate  (cytosol)

10. LL-2,6-Diaminoheptanedioate 2-epimerase, EC 5.1.1.7
   LL-2,6-Diaminopimelate <-> meso-2,6-Diaminopimelate  (cytosol)

11. meso-2,6-Diaminoheptanedioate carboxy-lyase, EC 4.1.1.20
   H+ + meso-2,6-Diaminopimelate -> CO2 + L-Lysine  (cytosol)

12. UDP-N-acetylmuramoyl-L-alanyl-D-glutamate:meso-2,6-, EC 6.3.2.13
   ATP + meso-2,6-Diaminopimelate + UDP-N-acetylmuramoyl-L-alanyl-D-glutamate -> ADP + Phosphate + H+ + UDP-N-acetylmuramoyl-L-alanyl-D-gamma-glutamyl-meso-2-6-diaminopimelate  (cytosol)

13. UDP-N-acetylmuramoyl-L-alanyl-D-glutamyl-meso-2,6-, EC 6.3.2.10, 6.3.2.15
   ATP + Ala-Ala + UDP-N-acetylmuramoyl-L-alanyl-D-gamma-glutamyl-meso-2-6-diaminopimelate -> ADP + Phosphate + H+ + UDP-N-acetylmuramoyl-L-alanyl-D-glutamyl-6-carboxy-L-lysyl-D-alanyl- D-alanine  (cytosol)

14. LL-2,6-diaminoheptanedioate:2-oxoglutarate aminotransferase, EC 2.6.1.83
   2-Oxoglutarate + LL-2,6-Diaminopimelate -> H2O + L-Glutamate + H+ + tetrahydrodipicolinate  (cytosol)

Subsystem: Lysine biosynthesis